Fluorobenzoate degradation in Streptococcus agalactiae CNCTC 10/84
Subsystem of 1427374.3 (emmamglass/PATHGENN), a genome-scale metabolic model of Streptococcus agalactiae CNCTC 10/84. It holds 5 reactions and 1 gene.
The model file names no subsystems; reactions are grouped by the subsystem or pathway that their identifiers have in BiGG, VMH, KEGG or MetaCyc, so a group may be only a fragment of its pathway.
The model names genes by KEGG entries, such as sfd:USDA257_c54430. These are probably homologs, not this organism's own genes.

1. 4-fluorobenzoate,NADH:oxygen oxidoreductase (1,2-hydroxylating) (rxn07898_c), EC 1.14.12.10
   4-Fluorobenzoate + NADH + O2 + H+ <-> 4-Fluorocyclohexadiene-cis,cis-1,2-diol-1-carboxylate + NAD  (cytosol)
   Genes: sfd:USDA257_c54430

2. 2-fluorobenzoate,NADH:oxygen oxidoreductase (1,2-hydroxylating) (rxn07889_c), EC 1.14.12.10
   2-Fluorobenzoate + NADH + O2 + H+ <-> 2-Fluorocyclohexadiene-cis,cis-1,2-diol-1-carboxylate + NAD  (cytosol)
   Genes: sfd:USDA257_c54430

3. 3-fluorobenzoate,NADH:oxygen oxidoreductase (1,2-hydroxylating) (rxn07896_c), EC 1.14.12.10
   3-Fluorobenzoate + NADH + O2 + H+ <-> 3-Fluorocyclohexadiene-cis,cis-1,2-diol-1-carboxylate + NAD  (cytosol)
   Genes: sfd:USDA257_c54430

4. 2-fluorobenzoate,NADH:oxygen oxidoreductase (1,2-hydroxylating) (rxn07890_c), EC 1.14.12.10
   NADH + O2 + H+ + 2-Fluorobenzoate <-> 6-Fluorocyclohexadiene-cis,cis-1,2-diol-1-carboxylate + NAD  (cytosol)
   Genes: sfd:USDA257_c54430

5. 3-fluorobenzoate,NADH:oxygen oxidoreductase (1,2-hydroxylating) (rxn07897_c), EC 1.14.12.10
   NADH + O2 + H+ + 3-Fluorobenzoate <-> 5-Fluorocyclohexadiene-cis,cis-1,2-diol-1-carboxylate + NAD  (cytosol)
   Genes: sfd:USDA257_c54430